Purine and Pyrimidine Biosynthesis in an organism or community that the file does not name
Subsystem of target_model_Cluster30_nrps (kaist-sbml/gem), a genome-scale metabolic model of an organism or community that the file does not name. It holds 21 reactions and 24 genes.

reaction | equation | compartment | EC | gene rule | PMID
adenylosuccinate synthase | L-Aspartate + GTP + IMP → N6-(1,2-Dicarboxyethyl)-AMP + Phosphate + 2 H+ + GDP | cytoplasm | 6.3.4.4 | SAP1_RS23575 | -
adenylsuccinate lyase | N6-(1,2-Dicarboxyethyl)-AMP ⇌ AMP + Fumarate | cytoplasm | 4.3.2.2 | SAP1_RS36450 | -
adenylosuccinate lyase | (S)-2-[5-Amino-1-(5-phospho-D-ribosyl)imidazole-4-carboxamido]succinate ⇌ Fumarate + 5-Amino-1-(5-Phospho-D-ribosyl)imidazole-4-carboxamide | cytoplasm | 4.3.2.2 | SAP1_RS36450 | -
phosphoribosylaminoimidazolecarboxamide formyltransferase | 5-Amino-1-(5-Phospho-D-ribosyl)imidazole-4-carboxamide + 10-Formyltetrahydrofolate ⇌ 5-Formamido-1-(5-phospho-D-ribosyl)imidazole-4-carboxamide + 5,6,7,8-Tetrahydrofolate | cytoplasm | 2.1.2.3 | SAP1_RS17875 | -
IMP cyclohydrolase | IMP + H2O ⇌ 5-Formamido-1-(5-phospho-D-ribosyl)imidazole-4-carboxamide | cytoplasm | 2.1.2.3, 3.5.4.10 | SAP1_RS17875 | -
phosphoribosylglycinamide formyltransferase | 10-Formyltetrahydrofolate + N1-(5-Phospho-D-ribosyl)glycinamide ⇌ N2-Formyl-N1-(5-phospho-D-ribosyl)glycinamide + 5,6,7,8-Tetrahydrofolate + H+ | cytoplasm | 2.1.2.2 | SAP1_RS17880 | -
phosphoribosylformylglycinamidine synthase | H2O + L-Glutamine + N2-Formyl-N1-(5-phospho-D-ribosyl)glycinamide + ATP → ADP + Phosphate + H+ + 2-(Formamido)-N1-(5-phospho-D-ribosyl)acetamidine + L-Glutamate | cytoplasm | 6.3.5.3 | SAP1_RS21460 and SAP1_RS21455 and SAP1_RS21450 | -
phosphoribosylaminoimidazole synthase | 2-(Formamido)-N1-(5-phospho-D-ribosyl)acetamidine + ATP → ADP + 5-amino-1-(5-phospho-D-ribosyl)imidazole + Phosphate + 2 H+ | cytoplasm | 6.3.3.1 | SAP1_RS21430 | -
phosphoribosylaminoimidazole carboxylase | CO2 + 5-amino-1-(5-phospho-D-ribosyl)imidazole ⇌ 5-amino-1-(5-phospho-D-ribosyl)imidazole-4-carboxylate + H+ | cytoplasm | 4.1.1.21 | SAP1_RS25975 and SAP1_RS25970 | -
phosphoribosylaminoimidazolesuccinocarboxamide synthase | ATP + L-Aspartate + 5-amino-1-(5-phospho-D-ribosyl)imidazole-4-carboxylate → ADP + Phosphate + (S)-2-[5-Amino-1-(5-phospho-D-ribosyl)imidazole-4-carboxamido]succinate + H+ | cytoplasm | 6.3.2.6 | SAP1_RS21505 | -
aspartate carbamoyltransferase | Carbamoyl phosphate + L-Aspartate → N-Carbamoyl-L-aspartate + Phosphate + H+ | cytoplasm | 2.1.3.2 | SAP1_RS35370 | -
dihydroorotase | H2O + (S)-Dihydroorotate ⇌ N-Carbamoyl-L-aspartate + H+ | cytoplasm | 3.5.2.3 | SAP1_RS10545 or SAP1_RS35375 | -
CTP synthase (NH3) | Ammonium + UTP + ATP → ADP + CTP + Phosphate + 2 H+ | cytoplasm | 6.3.4.2 | SAP1_RS33530 | -
CTP synthase (glutamine) | H2O + L-Glutamine + ATP + UTP → ADP + CTP + L-Glutamate + Phosphate + 2 H+ | cytoplasm | 6.3.4.2 | SAP1_RS33530 | -
dihydroorotic acid (menaquinone-9) | (S)-Dihydroorotate + Menaquinone 9 → Orotate + Menaquinol 9 | cytoplasm | - | SAP1_RS35395 | -
orotate phosphoribosyltransferase | Orotidine 5'-phosphate + Diphosphate ⇌ Orotate + 5-Phospho-alpha-D-ribose 1-diphosphate | cytoplasm | 2.4.2.10 | SAP1_RS23440 | -
glutamine phosphoribosyldiphosphate amidotransferase | L-Glutamine + H2O + 5-Phospho-alpha-D-ribose 1-diphosphate → 5-Phospho-beta-D-ribosylamine + Diphosphate + L-Glutamate | cytoplasm | 2.4.2.14 | SAP1_RS21435 | -
phosphoribosylglycinamide synthase | ATP + 5-Phospho-beta-D-ribosylamine + Glycine ⇌ ADP + Phosphate + H+ + N1-(5-Phospho-D-ribosyl)glycinamide | cytoplasm | 6.3.4.13 | SAP1_RS21520 | -
IMP dehydrogenase | H2O + NAD+ + IMP → Xanthosine 5'-phosphate + H+ + NADH | cytoplasm | 1.1.1.205 | (SAP1_RS25870 and SAP1_RS35475 and SAP1_RS25875) or SAP1_RS25870 or SAP1_RS35475 | -
GMP synthase | H2O + L-Glutamine + Xanthosine 5'-phosphate + ATP → AMP + GMP + Diphosphate + L-Glutamate + 2 H+ | cytoplasm | 6.3.5.2 | SAP1_RS18045 | -
orotidine-5'-phosphate decarboxylase | Orotidine 5'-phosphate + H+ → CO2 + UMP | cytoplasm | 4.1.1.23 | SAP1_RS35400 | -